Sulfur metabolism in an organism or community that the file does not name
Subsystem of SRR9222281.asm1 (Gibbons-Lab/2021_microbiome_course_data), a genome-scale metabolic model of an organism or community that the file does not name. It holds 6 reactions and 6 genes.
The model file names no subsystems; reactions are grouped by the subsystem or pathway that their identifiers have in BiGG, VMH, KEGG or MetaCyc, so a group may be only a fragment of its pathway.

1. Adenosine 5'-phosphosulfate reductase;, EC 1.8.4.10
   Adenosine 5'-phosphosulfate + Reduced thioredoxin → AMP + 2 H+ + Sulfite + Oxidized thioredoxin  (cytosol)
   Genes: k141_1527_67 or k141_228_6 or k141_2426_14

2. Adenosine 5  phosphosulfate reductase
   Adenosine 5'-phosphosulfate + Glutaredoxin (reduced) → AMP + Glutaredoxin (oxidized) + 2 H+ + Sulfite  (cytosol)
   Genes: k141_1654_45

3. FMNH2 dependent monooxygenase  pentanesulfonate
   Reduced FMN + O2 + Pentanesulfonate → FMN C17H19N4O9P + H2O + H+ + Pentanal + Sulfite  (cytosol)
   Genes: k141_2152_126

4. FMNH2 dependent monooxygenase
   Reduced FMN + O2 + Taurine → Aminoacetaldehyde + FMN C17H19N4O9P + H2O + H+ + Sulfite  (cytosol)
   Genes: k141_2152_126

5. Aminoacetaldehyde oxidation
   Aminoacetaldehyde + H2O + NAD+ ⇌ Glycine + 2 H+ + NADH  (cytosol)

6. Sulfite reductase (menaquinol) periplasmic
   2 H+ [periplasm] + 3 Menaquinol 8 [cytosol] + Sulfite [periplasm] → 3 H2O [periplasm] + Hydrogen sulfide [periplasm] + 3 Menaquinone 8 [cytosol]
   Genes: k141_1536_1